EMBL GEMs Acutalibacter muris KB18: Murein Biosynthesis
Organism: Acutalibacter muris KB18
3 reactions and 3 genes.
The model file names no subsystems; reactions are grouped by the subsystem or pathway that their identifiers have in BiGG, VMH, KEGG or MetaCyc, so a group may be only a fragment of its pathway.

1. Murein polymerizing transglycosylase
   2 Undecaprenyl-diphospho-N-acetylmuramoyl-(N-acetylglucosamine)-L-ala-D-glu-meso-2,6-diaminopimeloyl-D-ala-D-ala [cytosol] => 2 H+ [cytosol] + 2 Undecaprenyl diphosphate [cytosol] + Two linked disacharide pentapeptide murein units (uncrosslinked, middle of chain) [periplasm]
   Genes: WP_066538218.1 or WP_066539546.1 or WP_084384204.1

2. Murein D,D-carboxypeptidase (murein5p5p) (periplasm), EC 3.4.16.4
   H2O + Two linked disacharide pentapeptide murein units (uncrosslinked, middle of chain) => D-Alanine + Two linked disacharide pentapeptide and tetrapeptide murein units (uncrosslinked, middle of chain)  (periplasm)

3. Murein D,D-carboxypeptidase (murein5p4p) (periplasm), EC 3.4.16.4
   H2O + Two linked disacharide pentapeptide and tetrapeptide murein units (uncrosslinked, middle of chain) => D-Alanine + Two linked disacharide tetrapeptide murein units (uncrosslinked, middle of chain)  (periplasm)

Genes: WP_066538218.1, WP_066539546.1, WP_084384204.1